agita_genomic (mishakula-group/Dechloromonas_agitata_GSM): suberin monomers biosynthesis
Organism: an organism or community that the file does not name
27 reactions and 2 genes.

- ATP-c0 + CoA-c0 + Butyrate -> PPi-c0 + H+-c0 + AMP-c0 + Butyryl-CoA-c0 in the cytosol. Butanoate:CoA ligase (AMP-forming) (EC 6.2.1.3), encoded by NZ_KI912532_1_2278586_2280244 or NZ_KI912532_1_615450_613840. KEGG R01176; MetaNetX MNXR106852.
- ATP-c0 + CoA-c0 + Fatty acid (Iso-C16-c0 <-> PPi-c0 + H+-c0 + AMP-c0 + Iso-C16:1 CoA in the cytosol. fatty-acid--CoA ligase (Iso-C16:1) (EC 6.2.1.3), encoded by NZ_KI912532_1_2278586_2280244 or NZ_KI912532_1_615450_613840.
- ATP-c0 + CoA-c0 + Fatty acid (Anteiso-C17-c0 <-> PPi-c0 + H+-c0 + AMP-c0 + Anteiso-C17:1 CoA in the cytosol. fatty-acid--CoA ligase (anteiso-C17:1) (EC 6.2.1.3), encoded by NZ_KI912532_1_2278586_2280244 or NZ_KI912532_1_615450_613840.
- ATP-c0 + CoA-c0 + Fatty acid (Iso-C17-c0 <-> PPi-c0 + H+-c0 + AMP-c0 + Iso-C17:1 CoA in the cytosol. fatty-acid--CoA ligase (Iso-C17:1) (EC 6.2.1.3), encoded by NZ_KI912532_1_2278586_2280244 or NZ_KI912532_1_615450_613840.
- H2O-c0 + Palmitoyl-CoA-c0 -> H+-c0 + CoA-c0 + Palmitate-c0 in the cytosol. Palmitoyl-CoA hydrolase (EC 3.1.2.2), no gene assigned. KEGG R01274; MetaNetX MNXR99131.
- ATP-c0 + CoA-c0 + Palmitate-c0 -> PPi-c0 + H+-c0 + AMP-c0 + Palmitoyl-CoA-c0 in the cytosol. Palmitate:CoA ligase (AMP-forming) (EC 6.2.1.3), encoded by NZ_KI912532_1_2278586_2280244 or NZ_KI912532_1_615450_613840. KEGG R01280; MetaNetX MNXR99153.
- ATP-c0 + CoA-c0 + fa12 -> PPi-c0 + AMP-c0 + fa12coa in the cytosol. FACOAL170(anteiso) (EC 6.2.1.3), encoded by NZ_KI912532_1_2278586_2280244 or NZ_KI912532_1_615450_613840.
- ATP-c0 + CoA-c0 + fa11 -> PPi-c0 + AMP-c0 + fa11coa in the cytosol. FACOAL170(ISO) (EC 6.2.1.3), encoded by NZ_KI912532_1_2278586_2280244 or NZ_KI912532_1_615450_613840.
- ATP-c0 + CoA-c0 + Myristic acid -> PPi-c0 + H+-c0 + AMP-c0 + Myristoyl-CoA-c0 in the cytosol. acyl-coenzyme A ligase (EC 6.2.1.3), encoded by NZ_KI912532_1_2278586_2280244 or NZ_KI912532_1_615450_613840.
- H2O-c0 + Myristoyl-CoA-c0 -> H+-c0 + CoA-c0 + Myristic acid in the cytosol. myristoyl-CoA hydrolase (EC 3.1.2.2), no gene assigned. MetaNetX MNXR122906.
- ATP-c0 [cytosol] + CoA-c0 [cytosol] + H+-e0 [extracellular] + Decanoate [extracellular] -> PPi-c0 [cytosol] + 2 H+-c0 [cytosol] + AMP-c0 [cytosol] + Decanoyl-CoA-c0 [cytosol]. fatty-acid-CoA ligase (decanoate transport via vectoral Co-A coupling) (EC 6.2.1.3), encoded by NZ_KI912532_1_2278586_2280244 or NZ_KI912532_1_615450_613840.
- H2O-c0 + Decanoyl-CoA-c0 -> H+-c0 + CoA-c0 + Decanoate in the cytosol. decanoyl-CoA hydrolase (EC 3.1.2.2), no gene assigned. MetaNetX MNXR122908.
- ATP-c0 [cytosol] + CoA-c0 [cytosol] + H+-e0 [extracellular] + ddca [extracellular] -> PPi-c0 [cytosol] + 2 H+-c0 [cytosol] + AMP-c0 [cytosol] + Lauroyl-CoA-c0 [cytosol]. fatty-acid-CoA ligase (dodecanoate transport via vectoral Co-A coupling) (EC 6.2.1.3), encoded by NZ_KI912532_1_2278586_2280244 or NZ_KI912532_1_615450_613840.
- H2O-c0 + Lauroyl-CoA-c0 -> H+-c0 + CoA-c0 + ddca in the cytosol. lauroyl-CoA hydrolase (EC 3.1.2.2), no gene assigned. MetaNetX MNXR122907.
- ATP-c0 [cytosol] + CoA-c0 [cytosol] + H+-e0 [extracellular] + Myristic acid [extracellular] -> PPi-c0 [cytosol] + 2 H+-c0 [cytosol] + AMP-c0 [cytosol] + Myristoyl-CoA-c0 [cytosol]. fatty-acid-CoA ligase (tetradecanoate transport via vectoral Co-A coupling) (EC 6.2.1.3), encoded by NZ_KI912532_1_2278586_2280244 or NZ_KI912532_1_615450_613840.
- ATP-c0 [cytosol] + CoA-c0 [cytosol] + H+-e0 [extracellular] + tetradecenoate [extracellular] -> PPi-c0 [cytosol] + H+-c0 [cytosol] + AMP-c0 [cytosol] + Tetradecenoyl-CoA [cytosol]. fatty-acid-CoA ligase (tetradecenoate transport via vectoral Co-A coupling) (EC 6.2.1.3), encoded by NZ_KI912532_1_2278586_2280244 or NZ_KI912532_1_615450_613840.
- ATP-c0 [cytosol] + CoA-c0 [cytosol] + H+-e0 [extracellular] + Palmitate-e0 [extracellular] -> PPi-c0 [cytosol] + 2 H+-c0 [cytosol] + AMP-c0 [cytosol] + Palmitoyl-CoA-c0 [cytosol]. fatty-acid-CoA ligase (hexadecanoate transport via vectoral Co-A coupling) (EC 6.2.1.3), encoded by NZ_KI912532_1_2278586_2280244 or NZ_KI912532_1_615450_613840.
- ATP-c0 [cytosol] + CoA-c0 [cytosol] + H+-e0 [extracellular] + hexadecenoate [extracellular] -> PPi-c0 [cytosol] + H+-c0 [cytosol] + AMP-c0 [cytosol] + Hexadecenoyl-CoA [cytosol]. fatty-acid-CoA ligase (hexadecenoate transport via vectoral Co-A coupling) (EC 6.2.1.3), encoded by NZ_KI912532_1_2278586_2280244 or NZ_KI912532_1_615450_613840.
- ATP-c0 [cytosol] + CoA-c0 [cytosol] + H+-e0 [extracellular] + ocdca-e0 [extracellular] -> PPi-c0 [cytosol] + 2 H+-c0 [cytosol] + AMP-c0 [cytosol] + strcoa-c0 [cytosol]. fatty-acid-CoA ligase (octadecanoate transport via vectoral Co-A coupling) (EC 6.2.1.3), encoded by NZ_KI912532_1_2278586_2280244 or NZ_KI912532_1_615450_613840.
- H2O-c0 + strcoa-c0 -> H+-c0 + CoA-c0 + ocdca-c0 in the cytosol. Stearoyl-CoA hydrolase (EC 3.1.2.2), no gene assigned. KEGG R08174; MetaNetX MNXR99133.
- ATP-c0 [cytosol] + CoA-c0 [cytosol] + H+-e0 [extracellular] + octadecenoate [extracellular] -> PPi-c0 [cytosol] + H+-c0 [cytosol] + AMP-c0 [cytosol] + Octadecenoyl-CoA [cytosol]. fatty-acid-CoA ligase (octadecenoate transport via vectoral Co-A coupling) (EC 6.2.1.3), encoded by NZ_KI912532_1_2278586_2280244 or NZ_KI912532_1_615450_613840.
- ATP-c0 [cytosol] + CoA-c0 [cytosol] + H+-e0 [extracellular] + Hexanoate-e0 [extracellular] -> PPi-c0 [cytosol] + 2 H+-c0 [cytosol] + AMP-c0 [cytosol] + Hexanoyl-CoA [cytosol]. fatty-acid-CoA ligase (hexanoate transport via vectoral Co-A coupling) (EC 6.2.1.3), encoded by NZ_KI912532_1_2278586_2280244 or NZ_KI912532_1_615450_613840.
- ATP-c0 [cytosol] + CoA-c0 [cytosol] + H+-e0 [extracellular] + octanoate-e0 [extracellular] -> PPi-c0 [cytosol] + 2 H+-c0 [cytosol] + AMP-c0 [cytosol] + Octanoyl-CoA-c0 [cytosol]. fatty-acid-CoA ligase (octanoate transport via vectoral Co-A coupling) (EC 6.2.1.3), encoded by NZ_KI912532_1_2278586_2280244 or NZ_KI912532_1_615450_613840.
- ATP-c0 + CoA-c0 + octanoate-c0 -> PPi-c0 + H+-c0 + AMP-c0 + Octanoyl-CoA-c0 in the cytosol. octanoyl-CoA ligase (EC 6.2.1.3), encoded by NZ_KI912532_1_2278586_2280244 or NZ_KI912532_1_615450_613840. MetaNetX MNXR99205.
- ATP-c0 + CoA-c0 + ocdca-c0 -> PPi-c0 + H+-c0 + AMP-c0 + strcoa-c0 in the cytosol. acyl-coenzyme A ligase (EC 6.2.1.3), encoded by NZ_KI912532_1_2278586_2280244 or NZ_KI912532_1_615450_613840. MetaNetX MNXR99164.
- ATP-c0 + CoA-c0 + ddca -> PPi-c0 + H+-c0 + AMP-c0 + Lauroyl-CoA-c0 in the cytosol. acyl-coenzyme A ligase (EC 6.2.1.3), encoded by NZ_KI912532_1_2278586_2280244 or NZ_KI912532_1_615450_613840. MetaNetX MNXR120051.
- ATP-c0 + CoA-c0 + Decanoate -> PPi-c0 + H+-c0 + AMP-c0 + Decanoyl-CoA-c0 in the cytosol. fatty-acid--CoA ligase (decanoate), peroxisomal (EC 6.2.1.3), encoded by NZ_KI912532_1_2278586_2280244 or NZ_KI912532_1_615450_613840. MetaNetX MNXR118203.

Genes: NZ_KI912532_1_2278586_2280244, NZ_KI912532_1_615450_613840